# Citrate cycle (TCA cycle) - Haloarcula sp. CBA1115
KEGG pathway hab00020
Organism: Haloarcula sp. CBA1115 (Prokaryotes > Archaea > Methanobacteriota > Haloarcula)
Derived from the reference map by orthology, which does not show that the pathway is active here.
Class: Metabolism > Carbohydrate metabolism

[Citrate cycle (TCA cycle, Krebs cycle) (module M00009, complete in this genome)]
1) Acetyl-CoA + Oxaloacetate <=> Citrate. Citrate + CoA <=> Acetyl-CoA + H2O + Oxaloacetate (R00351, EC 2.3.3.1, 2.3.3.5). Catalysed by citrate synthase: SG26_07070.
2) Citrate <=> Isocitrate. Citrate <=> cis-Aconitate + H2O (R01325, EC 4.2.1.3). Catalysed by aconitate hydratase: SG26_05710. Then: Isocitrate <=> cis-Aconitate + H2O (R01900, EC 4.2.1.3). Catalysed by aconitate hydratase: SG26_05710. Alternatively: Citrate <=> Isocitrate (R01324, EC 4.2.1.3). Catalysed by aconitate hydratase: SG26_05710.
3) Isocitrate => 2-Oxoglutarate. Isocitrate + NADP+ <=> Oxalosuccinate + NADPH + H+ (R01899, EC 1.1.1.42). Catalysed by isocitrate dehydrogenase: SG26_11100. Then: Oxalosuccinate <=> 2-Oxoglutarate + CO2 (R00268, EC 1.1.1.42). Catalysed by isocitrate dehydrogenase: SG26_11100. Alternatively: Isocitrate + NADP+ <=> 2-Oxoglutarate + CO2 + NADPH + H+ (R00267, EC 1.1.1.42). Catalysed by isocitrate dehydrogenase: SG26_11100.
4) 2-Oxoglutarate + Enzyme N6-(lipoyl)lysine => [Dihydrolipoyllysine-residue succinyltransferase] S-succinyldihydrolipoyllysine. Reaction R00621 then R03316 or R01700. No gene is listed for this step.
5) [Dihydrolipoyllysine-residue succinyltransferase] S-succinyldihydrolipoyllysine <=> Succinyl-CoA + Enzyme N6-(dihydrolipoyl)lysine. Reaction R02570. No gene is listed for this step.
6) Enzyme N6-(dihydrolipoyl)lysine <=> Enzyme N6-(lipoyl)lysine. Enzyme N6-(dihydrolipoyl)lysine + NAD+ <=> Enzyme N6-(lipoyl)lysine + NADH + H+ (R07618, EC 1.8.1.4). Catalysed by dihydrolipoyl dehydrogenase: SG26_00795, SG26_08990.
* Alternative to steps 4-5: 2-Oxoglutarate <=> Succinyl-CoA. 2 Reduced ferredoxin + Succinyl-CoA + CO2 + 2 H+ <=> 2 Oxidized ferredoxin + 2-Oxoglutarate + CoA (R01197, EC 1.2.7.11, 1.2.7.3). Catalysed by 2-oxoglutarate/2-oxoacid ferredoxin oxidoreductase subunit alpha: SG26_14830; 2-oxoglutarate/2-oxoacid ferredoxin oxidoreductase subunit beta: SG26_14835.
7) Succinyl-CoA <=> Succinate. ATP + Succinate + CoA <=> ADP + Orthophosphate + Succinyl-CoA (R00405, EC 6.2.1.5). Catalysed by succinyl-CoA synthetase alpha subunit: SG26_13625; succinyl-CoA synthetase beta subunit: sucC (SG26_13630).
8) Succinate <=> Fumarate. Quinone + Succinate <=> Hydroquinone + Fumarate (R02164, EC 1.3.5.1). Catalysed by succinate dehydrogenase flavoprotein subunit: SG26_12305, SG26_16445; succinate dehydrogenase iron-sulfur subunit: SG26_16420; succinate dehydrogenase cytochrome b subunit: SG26_16410; succinate dehydrogenase membrane anchor subunit: SG26_16415.
9) Fumarate <=> (S)-Malate. (S)-Malate <=> Fumarate + H2O (R01082, EC 4.2.1.2). Catalysed by fumarate hydratase, class II: aspA (SG26_11810).
10) (S)-Malate <=> Oxaloacetate. (S)-Malate + NAD+ <=> Oxaloacetate + NADH + H+ (R00342, EC 1.1.1.37). Catalysed by malate dehydrogenase: SG26_07875.

[Pyruvate oxidation, pyruvate => acetyl-CoA (module M00307, complete in this genome)]
1) Pyruvate + Thiamin diphosphate => 2-(alpha-Hydroxyethyl)thiamine diphosphate. Pyruvate + Thiamin diphosphate <=> 2-(alpha-Hydroxyethyl)thiamine diphosphate + CO2 (R00014, EC 1.2.4.1). Catalysed by pyruvate dehydrogenase E1 component subunit alpha: SG26_12340, SG26_00780, SG26_09010; pyruvate dehydrogenase E1 component subunit beta: SG26_09005, SG26_00785.
2) 2-(alpha-Hydroxyethyl)thiamine diphosphate + Enzyme N6-(lipoyl)lysine <=> [Dihydrolipoyllysine-residue acetyltransferase] S-acetyldihydrolipoyllysine + Thiamin diphosphate (R03270, EC 1.2.4.1). Catalysed by pyruvate dehydrogenase E1 component subunit alpha: SG26_12340, SG26_00780, SG26_09010; pyruvate dehydrogenase E1 component subunit beta: SG26_09005, SG26_00785.
3) [Dihydrolipoyllysine-residue acetyltransferase] S-acetyldihydrolipoyllysine <=> Acetyl-CoA + Enzyme N6-(dihydrolipoyl)lysine. Acetyl-CoA + Enzyme N6-(dihydrolipoyl)lysine <=> CoA + [Dihydrolipoyllysine-residue acetyltransferase] S-acetyldihydrolipoyllysine (R02569, EC 2.3.1.12). Catalysed by pyruvate dehydrogenase E2 component (dihydrolipoyllysine-residue acetyltransferase): SG26_09000, SG26_00790.
* Alternative to steps 1-3: Pyruvate => Acetyl-CoA. Pyruvate + CoA + NAD+ <=> Acetyl-CoA + CO2 + NADH + H+ (R00209, EC 1.2.1.104). Catalysed by pyruvate dehydrogenase E1 component subunit alpha: SG26_12340, SG26_00780, SG26_09010; pyruvate dehydrogenase E1 component subunit beta: SG26_09005, SG26_00785; dihydrolipoyl dehydrogenase: SG26_00795, SG26_08990; pyruvate dehydrogenase E2 component (dihydrolipoyllysine-residue acetyltransferase): SG26_09000, SG26_00790. Alternatively: 2 Reduced ferredoxin + Acetyl-CoA + CO2 + 2 H+ <=> 2 Oxidized ferredoxin + Pyruvate + CoA (R01196, EC 1.2.7.1, 1.2.7.11). Catalysed by pyruvate ferredoxin oxidoreductase alpha subunit: SG26_01845; pyruvate ferredoxin oxidoreductase beta subunit: SG26_01850; 2-oxoglutarate/2-oxoacid ferredoxin oxidoreductase subunit alpha: SG26_14830; 2-oxoglutarate/2-oxoacid ferredoxin oxidoreductase subunit beta: SG26_14835.
4) Enzyme N6-(dihydrolipoyl)lysine <=> Enzyme N6-(lipoyl)lysine. Reaction R07618 (SG26_00795, SG26_08990), as in step 6 of module M00009.

[Modules complete in this genome]
* Citrate cycle, first carbon oxidation, oxaloacetate => 2-oxoglutarate (M00010)
* Citrate cycle, second carbon oxidation, 2-oxoglutarate => oxaloacetate (M00011)
* Citrate cycle (TCA cycle, Krebs cycle) (M00009)
* Pyruvate oxidation, pyruvate => acetyl-CoA (M00307)
